bin_6 (msysbio/microbetag): Valine, leucine and isoleucine degradation
Organism: an organism or community that the file does not name
18 reactions and 14 genes.
The model file names no subsystems; reactions are grouped by the subsystem or pathway that their identifiers have in BiGG, VMH, KEGG or MetaCyc, so a group may be only a fragment of its pathway.

- 2-methyl-3-hydroxy-butyryl-CoA <=> Tiglyl-CoA + H2O in the cytosol. (2S,3S)-3-Hydroxy-2-methylbutanoyl-CoA hydro-liase (EC 4.2.1.17), encoded by bin_6.peg.1572 or bin_6.peg.5524 or bin_6.peg.1762.
- NAD + 2-methyl-3-hydroxy-butyryl-CoA <=> 2-Methylacetoacetyl-CoA + NADH + H+ in the cytosol. (2S,3S)-3-hydroxy-2-methylbutanoyl-CoA:NAD+ oxidoreductase (EC 1.1.1.178, 1.1.1.35), encoded by bin_6.peg.1762.
- Acetyl-CoA + Propionyl-CoA <=> CoA + 2-Methylacetoacetyl-CoA in the cytosol. acetyl-CoA:propanoyl-CoA 2-C-acetyltransferase (EC 2.3.1.16, 2.3.1.9), encoded by bin_6.peg.5377 or bin_6.peg.1879 or bin_6.peg.1763.
- 2-Oxoglutarate + L-Isoleucine <=> L-Glutamate + 3MOP in the cytosol. L-Isoleucine:2-oxoglutarate aminotransferase (EC 2.6.1.42), encoded by bin_6.peg.1189.
- 2-Oxoglutarate + L-Valine <=> L-Glutamate + 3-Methyl-2-oxobutanoate in the cytosol. L-Valine:2-oxoglutarate aminotransferase (EC 2.6.1.42, 2.6.1.6), encoded by bin_6.peg.1189.
- 2-Oxoglutarate + L-Leucine <=> L-Glutamate + 4MOP in the cytosol. L-Leucine:2-oxoglutarate aminotransferase (EC 2.6.1.42, 2.6.1.6, 2.6.1.67), encoded by bin_6.peg.1189.
- 4MOP + TPP + H+ => CO2 + 3-Methyl-1-hydroxybutyl-TPP in the cytosol. rxn07432 (EC 1.2.4.4), encoded by bin_6.peg.542 and bin_6.peg.542.
- 3-Methyl-1-hydroxybutyl-TPP + Lipoamide <=> S-(3-Methylbutanoyl)-dihydrolipoamide-E + TPP in the cytosol. rxn07433 (EC 1.2.4.4), encoded by bin_6.peg.542 and bin_6.peg.542.
- TPP + 3MOP + H+ => 2-Methyl-1-hydroxybutyl-TPP + CO2 in the cytosol. rxn07434 (EC 1.2.4.4), encoded by bin_6.peg.542 and bin_6.peg.542.
- Lipoamide + 2-Methyl-1-hydroxybutyl-TPP <=> S-(2-Methylbutanoyl)-dihydrolipoamide-E + TPP in the cytosol. rxn07435 (EC 1.2.4.4), encoded by bin_6.peg.542 and bin_6.peg.542.
- Lipoamide + 2-Methyl-1-hydroxypropyl-TPP <=> S-(2-Methylpropionyl)-dihydrolipoamide + TPP in the cytosol. rxn07431 (EC 1.2.4.4), encoded by bin_6.peg.542 and bin_6.peg.542.
- TPP + H+ + 3-Methyl-2-oxobutanoate => CO2 + 2-Methyl-1-hydroxypropyl-TPP in the cytosol. rxn07430 (EC 1.2.4.4), encoded by bin_6.peg.542 and bin_6.peg.542.
- ATP + Propionyl-CoA + H2CO3 => D-methylmalonyl-CoA + ADP + Phosphate + H+ in the cytosol. Propanoyl-CoA:carbon-dioxide ligase (ADP-forming) (EC 6.4.1.3), encoded by bin_6.peg.4025 or bin_6.peg.4022.
- L-methylmalonyl-CoA <=> D-methylmalonyl-CoA in the cytosol. Methylmalonyl-CoA epimerase (EC 5.1.99.1), encoded by bin_6.peg.4019.
- Methacrylyl-CoA + H2O <=> (S)-3-Hydroxyisobutyryl-CoA in the cytosol. (S)-3-Hydroxyisobutyryl-CoA hydro-lyase (EC 4.2.1.17), encoded by bin_6.peg.1572 or bin_6.peg.5524 or bin_6.peg.1762.
- H2O + (S)-3-Hydroxyisobutyryl-CoA => CoA + H+ + 3-Hydroxyisobutyrate in the cytosol. (S)-3-Hydroxyisobutyryl-CoA hydrolase (EC 3.1.2.4), encoded by bin_6.peg.2707.
- L-Alanine + 3-Oxo-2-methylpropanoate <=> L-3-Amino-isobutyrate + Pyruvate in the cytosol. L-Alanine:3-oxopropanoate aminotransferase (EC 2.6.1.18), encoded by bin_6.peg.3565.
- L-methylmalonyl-CoA <=> Succinyl-CoA in the cytosol. (R)-Methylmalonyl-CoA CoA-carbonylmutase (EC 5.4.99.2), encoded by bin_6.peg.4021.